Path2Models BMID000000142637: Galactose metabolism
Organism: Streptomyces sp. PAMC26508
23 reactions and 29 genes.
The model assigns no subsystems; reactions are grouped by the KEGG pathway of their KEGG reaction, so a group may be only a fragment of its pathway. Arrows are two-way because the pipeline did not curate directions.

1. alpha-D-Glucose 1-phosphate 1,6-phosphomutase (MNXR34277_i), EC 5.4.2.10, 5.4.2.2, 5.4.2.5, 5.4.2.6, 5.4.2.8
   alpha-D-glucose 6-phosphate(2-) <-> alpha-D-glucose 1-phosphate(2-)  (intracellular)
   Genes: F750_0596
   KEGG R00959

2. UTP:alpha-D-glucose-1-phosphate uridylyltransferase (MNXR37123_i), EC 2.7.7.9
   H(+) + diphosphate(3-) + UDP-D-glucose(2-) <-> H(+) + UTP (3-) + alpha-D-glucose 1-phosphate(2-)  (intracellular)
   Genes: F750_3033
   KEGG R00289

3. UDP-glucose:alpha-D-galactose-1-phosphate uridylyltransferase (MNXR56013_i), EC 2.7.7.12
   alpha-D-galactose 1-phosphate(2-) + UDP-D-glucose(2-) <-> alpha-D-glucose 1-phosphate(2-) + UDP-alpha-D-galactose  (intracellular)
   Genes: F750_2980
   KEGG R00955

4. UDP-glucose 4-epimerase (MNXR55998_i), EC 5.1.3.2
   UDP-D-glucose(2-) <-> UDP-alpha-D-galactose  (intracellular)
   Genes: F750_0618 or F750_2424 or F750_2979 or F750_3183 or F750_6213
   KEGG R00291

5. UTP:alpha-D-galactose-1-phosphate uridylyltransferase (MNXR55540_i), EC 2.7.7.10
   H(+) + diphosphate(3-) + UDP-alpha-D-galactose <-> H(+) + UTP (3-) + alpha-D-galactose 1-phosphate(2-)  (intracellular)
   Genes: F750_2980
   KEGG R00502

6. ATP:D-galactose 1-phosphotransferase (MNXR32659_i), EC 2.7.1.6
   H(+) + alpha-D-galactose 1-phosphate(2-) + ADP <-> ATP + D-galactopyranose  (intracellular)
   Genes: F750_2978
   KEGG R01092

7. R03634 (MNXR35877_i), EC 3.2.1.22
   raffinose + D-galactopyranose <-> stachyose + H2O  (intracellular)
   Genes: F750_6950
   KEGG R03634, R06152

8. R05549 (MNXR59878_i), EC 3.2.1.22
   melibiose + D-galactopyranose <-> manninotriose + H2O  (intracellular)
   Genes: F750_6950
   KEGG R05549, R06096

9. Raffinose galactohydrolase (MNXR32322_i), EC 3.2.1.22
   H2O + raffinose <-> sucrose + D-galactopyranose  (intracellular)
   Genes: F750_6950
   KEGG R01103, R06070

10. Galactosylglycerol galactohydrolase (MNXR31560_i), EC 3.2.1.22
   H2O + 3-beta-D-galactosyl-sn-glycerol <-> alditol + D-galactopyranose  (intracellular)
   Genes: F750_6950
   KEGG R01104

11. Epimelibiose galactohydrolase (MNXR31168_i), EC 3.2.1.22
   H2O + Epimelibiose <-> D-mannopyranose + D-galactopyranose  (intracellular)
   Genes: F750_6950
   KEGG R01329, R06142

12. Melibiitol galactohydrolase (MNXR55703_i), EC 3.2.1.22
   H2O + 1-O-β-D-glucopyranosyl-D-mannitol <-> D-glucitol + D-galactopyranose  (intracellular)
   Genes: F750_6950
   KEGG R02926

13. 3-O-alpha-D-Galactosyl-1D-myo-inositol galactohydrolase (MNXR31508_i), EC 3.2.1.22
   H2O + alpha-D-galactosyl-(1->3)-1D-myo-inositol <-> myo-inositol + D-galactopyranose  (intracellular)
   Genes: F750_6950
   KEGG R01194, R06093

14. Galactan galactohydrolase (MNXR59222_i), EC 3.2.1.23
   H2O + galactan <-> galactan + D-galactopyranose  (intracellular)
   Genes: F750_0659 or F750_1729 or F750_6091 or F750_6844 or F750_6951
   KEGG R01105, R06202

15. melibiose galactohydrolase (MNXR31035_i), EC 3.2.1.20, 3.2.1.22
   melibiose + H2O <-> D-glucopyranose + D-galactopyranose  (intracellular)
   Genes: F750_6950
   KEGG R01101, R06091

16. sucrose glucohydrolase (MNXR55928_i), EC 3.2.1.10, 3.2.1.20, 3.2.1.26, 3.2.1.48
   sucrose + H2O <-> beta-D-fructofuranose + D-glucopyranose  (intracellular)
   Genes: F750_0652 or F750_1140 or F750_2087
   KEGG R00801, R06087

17. UTP:D-Tagatose 6-phosphate 1-phosphotransferase (MNXR59464_i), EC 2.7.1.11
   2 H(+) + D-tagatose 1,6-bisphosphate + UDP <-> UTP (3-) + D-tagatofuranose 6-phosphate(2-)  (intracellular)
   Genes: F750_0976 or F750_4924 or F750_3994
   KEGG R03238

18. ATP:D-tagatose-6-phosphate 1-phosphotransferase (MNXR4173_i), EC 2.7.1.11, 2.7.1.144, 2.7.1.145, 2.7.1.56
   H(+) + D-tagatose 1,6-bisphosphate + ADP <-> ATP + D-tagatofuranose 6-phosphate(2-)  (intracellular)
   Genes: F750_3994 or F750_0976 or F750_4924
   KEGG R03236

19. CTP:D-Tagatose 6-phosphate 1-phosphotransferase (MNXR59463_i), EC 2.7.1.11
   2 H(+) + D-tagatose 1,6-bisphosphate + CDP <-> CTP(3-) + D-tagatofuranose 6-phosphate(2-)  (intracellular)
   Genes: F750_0976 or F750_4924 or F750_3994
   KEGG R03237

20. ITP:D-Tagatose 6-phosphate 1-phosphotransferase (MNXR59465_i), EC 2.7.1.11
   2 H(+) + D-tagatose 1,6-bisphosphate + IDP <-> ITP(3-) + D-tagatofuranose 6-phosphate(2-)  (intracellular)
   Genes: F750_0976 or F750_4924 or F750_3994
   KEGG R03239

21. ATP:alpha-D-glucose 6-phosphotransferase (MNXR14890_i), EC 2.7.1.1, 2.7.1.2
   H(+) + alpha-D-glucose 6-phosphate(2-) + ADP <-> ATP + alpha-D-glucose  (intracellular)
   Genes: F750_0825 or F750_1990 or F750_3996 or F750_5716 or F750_5834 or F750_4594
   KEGG R01786

22. alpha-D-Glucose 6-phosphate phosphohydrolase (MNXR14892_i), EC 3.1.3.9
   H2O + alpha-D-glucose 6-phosphate(2-) <-> phosphate + alpha-D-glucose  (intracellular)
   Genes: F750_0825 or F750_1990 or F750_3996 or F750_4594 or F750_5716 or F750_5834
   KEGG R01788

23. D-Galactonate hydro-lyase (MNXR2500_i), EC 4.2.1.6
   D-galactonate <-> 2-dehydro-3-deoxy-D-galactonate + H2O  (intracellular)
   Genes: F750_0916 or F750_2269
   KEGG R03033